One subsystem of MYb375 (Mvgnu/glyclact), a genome-scale metabolic model of an organism or community that the file does not name: 4 reactions and 3 genes.
The model file names no subsystems; reactions are grouped by the subsystem or pathway that their identifiers have in BiGG, VMH, KEGG or MetaCyc, so a group may be only a fragment of its pathway.

1. A6PAG
   ATP + D-Galactose => ADP + D-Galactose 6-phosphate + H+  (cytosol)

2. DGAK
   Alpha D-glucose => D-Fructose  (cytosol)

3. D Fructose 1 phosphate D glyceraldehyde 3 phosphate lyase, EC 4.1.2.13
   D-Fructose 1-phosphate <=> Dihydroxyacetone phosphate + D-Glyceraldehyde  (cytosol)
   Genes: NOEGBLFC_01547 or NOEGBLFC_01548

4. D sorbitol dehydrogenase  D fructose producing, EC 1.1.1.14, 1.1.1.15
   NAD+ + D-Sorbitol => D-Fructose + H+ + NADH  (cytosol)
   Genes: NOEGBLFC_00521

Genes: NOEGBLFC_01547, NOEGBLFC_01548, NOEGBLFC_00521

Subsystem: Fructose and mannose metabolism